One subsystem of AGORA2 Staphylococcus aureus M1544, a genome-scale metabolic model of Staphylococcus aureus M1544, version 2.01: 6 reactions and 4 genes.

1. (5-Glutamyl)-peptide:amino-acid 5-glutamyltransferase, EC 2.3.2.2
   L-3-Cyanoalanine + L-glutamate + H+ ⇌ gamma-Glutamyl-beta-cyanoalanine + H2O  (cytosol)
   Genes: UEK_RS07250

2. (5-Glutamyl)-peptide:amino-acid 5-glutamyltransferase, EC 2.3.2.2
   L-3-Cyanoalanine + L-glutamate + 2 H+ → gamma-Glutamyl-3-aminopropiononitrile + CO2 + H2O  (cytosol)
   Genes: UEK_RS07250

3. Alanyl Aminopeptidase (Cys-Gly), EC 3.4.11.1, 3.4.11.2, 3.4.11.23, 3.4.13.-, 3.4.13.18
   L-cysteinylglycine + H2O → L-cysteine + Glycine  (cytosol)
   Genes: UEK_RS16650 or UEK_RS10985 or UEK_RS14520

4. Gamma-Glutamylcysteine Synthetase, EC 6.3.2.2
   ATP + L-cysteine + L-glutamate → ADP + gamma-L-Glutamyl-L-cysteine + H+ + phosphate  (cytosol)

5. Glutathione Synthetase, EC 6.3.2.3
   ATP + gamma-L-Glutamyl-L-cysteine + Glycine → ADP + Reduced glutathione + H+ + phosphate  (cytosol)

6. Gamma-glutamyltransferase, EC 2.3.2.2
   L-cysteinylglycine + L-glutamate → Reduced glutathione + H2O  (cytosol)
   Genes: UEK_RS07250

Subsystem: Glutathione metabolism